One subsystem of 796 (emmaatlls/git_repository_emma), a genome-scale metabolic model of an organism or community that the file does not name: 7 reactions and 8 genes.
The model file names no subsystems; reactions are grouped by the subsystem or pathway that their identifiers have in BiGG, VMH, KEGG or MetaCyc, so a group may be only a fragment of its pathway.

1. Carboxymycobactin Fe loading reaction  spontaneous
   Carboxymycobactin T (R=8 carbon, final carbon is carboxyl group) + Iron (Fe3+) → Iron(III) chelated carboxymycobactin T (R=8 carbon, final carbon is carboxyl group)  (extracellular space)
   Genes: none (spontaneous)

2. Ferric dicitrate chelation
   2 Citrate + Iron (Fe3+) ⇌ Fe(III)dicitrate  (cytosol)
   Genes: none (spontaneous)

3. Ferric dicitrate reductase  fmn
   2 Fe(III)dicitrate + Reduced FMN → 4 Citrate + 2 Fe2+ + FMN C17H19N4O9P + 2 H+  (cytosol)
   Genes: CPMLCC_03956

4. Ferrypioverdine  Pputida specific  Ton dependent transport
   Ferrypyoverdine P putida KT2440 specific [extracellular space] + H+ [periplasm] → Ferrypyoverdine P putida KT2440 specific [periplasm] + H+ [cytosol]
   Genes: (CPMLCC_00621 and CPMLCC_02117 and CPMLCC_02118) or (CPMLCC_00786 and CPMLCC_02117 and CPMLCC_02118) or (CPMLCC_01749 and CPMLCC_02117 and CPMLCC_02118)

5. Ferrypyoverdine  dissociation reduction  Pputida specific
   2 Ferrypyoverdine P putida KT2440 specific + Reduced pyrroloquinoline-quinone ⇌ 2 Fe2+ + 2 H+ + Pyrroloquinoline-quinone + 2 Pyoverdine P putida specific  (periplasm)

6. Pyoverdine export system
   ATP [cytosol] + H2O [cytosol] + Pyoverdine P putida specific [periplasm] → ADP [cytosol] + H+ [cytosol] + Phosphate [cytosol] + Pyoverdine P putida specific [extracellular space]
   Genes: CPMLCC_01171 and CPMLCC_04793

7. Ferripyoverdine complex formation  P putida KT2440 specific
   Iron (Fe3+) + Pyoverdine P putida specific ⇌ Ferrypyoverdine P putida KT2440 specific  (extracellular space)
   Genes: none (spontaneous)

Subsystem: Iron uptake and metabolism